Pathway: Sulfur cycle - Podospora anserina
KEGG pathway pan01320
Organism: Podospora anserina (Eukaryotes > Fungi > Ascomycetes > Sordariomycetes)
The steps and any description are KEGG's general ones. This genome's genes are matched to them by orthology.
Class: Pathway map

[Assimilatory sulfate reduction, sulfate => H2S (module M00176, complete in this genome)]
1. Sulfate => Adenylyl sulfate. ATP + Sulfate <=> Diphosphate + Adenylyl sulfate (R00529, EC 2.7.7.4). Catalysed by sulfate adenylyltransferase: PODANSg4524.
2. Adenylyl sulfate => 3'-Phosphoadenylyl sulfate. ATP + Adenylyl sulfate <=> ADP + 3'-Phosphoadenylyl sulfate (R00509, EC 2.7.1.25). Catalysed by adenylylsulfate kinase: PODANSg5985.
3. 3'-Phosphoadenylyl sulfate => Sulfite. Thioredoxin + 3'-Phosphoadenylyl sulfate <=> Thioredoxin disulfide + Sulfite + Adenosine 3',5'-bisphosphate (R02021, EC 1.8.4.8). Catalysed by phosphoadenosine phosphosulfate reductase: PODANSg4468.
4. Sulfite => Hydrogen sulfide. Hydrogen sulfide + 3 NADP+ + 3 H2O <=> Sulfite + 3 NADPH + 3 H+ (R00858, EC 1.8.1.2). Catalysed by sulfite reductase (NADPH) flavoprotein alpha-component: PODANSg3234; sulfite reductase (NADPH) hemoprotein beta-component: PODANSg3790.

[Further reactions]
Hydrogen sulfide => L-Cysteine. O-Acetyl-L-serine + Hydrogen sulfide <=> L-Cysteine + Acetate (R00897, EC 2.5.1.47). Catalysed by cysteine synthase: PODANSg5386, PODANSg5815; O-acetylhomoserine/O-acetylserine sulfhydrylase: PODANSg6532.

[Modules complete in this genome]
Assimilatory sulfate reduction, sulfate => H2S (M00176)
